One subsystem of EMBL GEMs Faecalicoccus pleomorphus DSM 20574, a genome-scale metabolic model of Faecalicoccus pleomorphus DSM 20574: 3 reactions and 2 genes.
The model file names no subsystems; reactions are grouped by the subsystem or pathway that their identifiers have in BiGG, VMH, KEGG or MetaCyc, so a group may be only a fragment of its pathway.

1. Malic enzyme (NAD), EC 1.1.1.39
   L-Malate + NAD+ → CO2 + NADH + Pyruvate  (cytosol)
   Genes: DYD58_RS00615 [WP_022790273_1]

2. Malic enzyme (NADP), EC 1.1.1.40
   L-Malate + NADP+ → CO2 + NADPH + Pyruvate  (cytosol)
   Genes: DYD58_RS00615 [WP_022790273_1]

3. Inorganic diphosphatase, EC 3.6.1.1
   H2O + Diphosphate → H+ + 2 Phosphate  (cytosol)
   Genes: WP_022790043.1

Genes: DYD58_RS00615, WP_022790043.1

Subsystem: Anaplerotic Reactions